Pathway: Metabolic pathways - Chitinophaga sancti (part 1 of 8)
KEGG pathway csac01100
Organism: Chitinophaga sancti (Prokaryotes > Bacteria > Bacteroidota > Chitinophaga)
Derived from the reference map by orthology, which does not show that the pathway is active here.
Class: Pathway map

[Fatty acid biosynthesis, elongation (module M00083, complete in this genome)]
Step 1: Acetyl-[acyl-carrier protein] + Malonyl-[acyl-carrier protein] <=> Acetoacetyl-[acp]. Acetyl-[acyl-carrier protein] + Malonyl-[acyl-carrier protein] <=> Acetoacetyl-[acp] + CO2 + Acyl-carrier protein (R04355, EC 2.3.1.179, 2.3.1.41). Catalysed by 3-oxoacyl-[acyl-carrier-protein] synthase I: SIO70_10680, SIO70_10710, SIO70_10735, SIO70_24735, SIO70_31085; 3-oxoacyl-[acyl-carrier-protein] synthase II: fabF (SIO70_02415), fabF (SIO70_03295), SIO70_06730, SIO70_06740, fabF (SIO70_17875).
Step 2: Acetoacetyl-[acp] <=> (3R)-3-Hydroxybutanoyl-[acyl-carrier protein]. (3R)-3-Hydroxybutanoyl-[acyl-carrier protein] + NADP+ <=> Acetoacetyl-[acp] + NADPH + H+ (R04533, EC 1.1.1.100). Catalysed by 3-oxoacyl-[acyl-carrier protein] reductase: fabG (SIO70_05620), SIO70_06735, SIO70_08595, SIO70_09950, fabG (SIO70_10675), SIO70_23955, SIO70_26100.
Step 3: (3R)-3-Hydroxybutanoyl-[acyl-carrier protein] <=> But-2-enoyl-[acyl-carrier protein]. (3R)-3-Hydroxybutanoyl-[acyl-carrier protein] <=> But-2-enoyl-[acyl-carrier protein] + H2O (R04428, EC 4.2.1.59). Catalysed by 3-hydroxyacyl-[acyl-carrier-protein] dehydratase: fabZ (SIO70_06725), SIO70_10760, SIO70_24740, SIO70_25775; UDP-3-O-[3-hydroxymyristoyl] N-acetylglucosamine deacetylase / 3-hydroxyacyl-[acyl-carrier-protein] dehydratase: SIO70_07645.
Step 4: But-2-enoyl-[acyl-carrier protein] <=> Butyryl-[acp]. Butyryl-[acp] + NAD+ <=> But-2-enoyl-[acyl-carrier protein] + NADH + H+ (R04429, EC 1.3.1.9). Catalysed by enoyl-[acyl-carrier protein] reductase I: SIO70_31290; enoyl-[acyl-carrier protein] reductase / trans-2-enoyl-CoA reductase (NAD+): fabV (SIO70_18715); enoyl-[acyl-carrier protein] reductase II: SIO70_33225. Alternatively: Butyryl-[acp] + NADP+ <=> But-2-enoyl-[acyl-carrier protein] + NADPH + H+ (R04430, EC 1.3.1.10). Catalysed by enoyl-[acyl-carrier protein] reductase I: SIO70_31290.
Step 5: Butyryl-[acp] + Malonyl-[acyl-carrier protein] <=> 3-Oxohexanoyl-[acp]. Butyryl-[acp] + Malonyl-[acyl-carrier protein] <=> 3-Oxohexanoyl-[acp] + CO2 + Acyl-carrier protein (R04952, EC 2.3.1.179, 2.3.1.41). Catalysed by 3-oxoacyl-[acyl-carrier-protein] synthase I: SIO70_10680, SIO70_10710, SIO70_10735, SIO70_24735, SIO70_31085; 3-oxoacyl-[acyl-carrier-protein] synthase II: fabF, SIO70_06730, SIO70_06740.
Step 6: 3-Oxohexanoyl-[acp] <=> (3R)-3-Hydroxyhexanoyl-[acyl-carrier protein]. (3R)-3-Hydroxyhexanoyl-[acyl-carrier protein] + NADP+ <=> 3-Oxohexanoyl-[acp] + NADPH + H+ (R04953, EC 1.1.1.100). Catalysed by 3-oxoacyl-[acyl-carrier protein] reductase: fabG, SIO70_06735, SIO70_08595, SIO70_09950, SIO70_23955, SIO70_26100.
Step 7: (3R)-3-Hydroxyhexanoyl-[acyl-carrier protein] <=> trans-Hex-2-enoyl-[acp]. (3R)-3-Hydroxyhexanoyl-[acyl-carrier protein] <=> trans-Hex-2-enoyl-[acp] + H2O (R04954, EC 4.2.1.59). Catalysed by 3-hydroxyacyl-[acyl-carrier-protein] dehydratase: fabZ, SIO70_10760, SIO70_24740, SIO70_25775; UDP-3-O-[3-hydroxymyristoyl] N-acetylglucosamine deacetylase / 3-hydroxyacyl-[acyl-carrier-protein] dehydratase: SIO70_07645.
Step 8: trans-Hex-2-enoyl-[acp] <=> Hexanoyl-[acp]. Hexanoyl-[acp] + NAD+ <=> trans-Hex-2-enoyl-[acp] + NADH + H+ (R04955, EC 1.3.1.9). Catalysed by enoyl-[acyl-carrier protein] reductase I: SIO70_31290; enoyl-[acyl-carrier protein] reductase / trans-2-enoyl-CoA reductase (NAD+): fabV; enoyl-[acyl-carrier protein] reductase II: SIO70_33225. Alternatively: Hexanoyl-[acp] + NADP+ <=> trans-Hex-2-enoyl-[acp] + NADPH + H+ (R04956, EC 1.3.1.10). Catalysed by enoyl-[acyl-carrier protein] reductase I: SIO70_31290.
Step 9: Hexanoyl-[acp] + Malonyl-[acyl-carrier protein] <=> 3-Oxooctanoyl-[acp]. Hexanoyl-[acp] + Malonyl-[acyl-carrier protein] <=> 3-Oxooctanoyl-[acp] + CO2 + Acyl-carrier protein (R04957, EC 2.3.1.179, 2.3.1.41). Catalysed by 3-oxoacyl-[acyl-carrier-protein] synthase I: SIO70_10680, SIO70_10710, SIO70_10735, SIO70_24735, SIO70_31085; 3-oxoacyl-[acyl-carrier-protein] synthase II: fabF, SIO70_06730, SIO70_06740.
Step 10: 3-Oxooctanoyl-[acp] <=> (3R)-3-Hydroxyoctanoyl-[acyl-carrier protein]. (3R)-3-Hydroxyoctanoyl-[acyl-carrier protein] + NADP+ <=> 3-Oxooctanoyl-[acp] + NADPH + H+ (R04536, EC 1.1.1.100). Catalysed by 3-oxoacyl-[acyl-carrier protein] reductase: fabG, SIO70_06735, SIO70_08595, SIO70_09950, SIO70_23955, SIO70_26100.
Step 11: (3R)-3-Hydroxyoctanoyl-[acyl-carrier protein] <=> trans-Oct-2-enoyl-[acp]. (3R)-3-Hydroxyoctanoyl-[acyl-carrier protein] <=> trans-Oct-2-enoyl-[acp] + H2O (R04537, EC 4.2.1.59). Catalysed by 3-hydroxyacyl-[acyl-carrier-protein] dehydratase: fabZ, SIO70_10760, SIO70_24740, SIO70_25775; UDP-3-O-[3-hydroxymyristoyl] N-acetylglucosamine deacetylase / 3-hydroxyacyl-[acyl-carrier-protein] dehydratase: SIO70_07645.
Step 12: trans-Oct-2-enoyl-[acp] <=> Octanoyl-[acp]. Octanoyl-[acp] + NAD+ <=> trans-Oct-2-enoyl-[acp] + NADH + H+ (R04958, EC 1.3.1.9). Catalysed by enoyl-[acyl-carrier protein] reductase I: SIO70_31290; enoyl-[acyl-carrier protein] reductase / trans-2-enoyl-CoA reductase (NAD+): fabV; enoyl-[acyl-carrier protein] reductase II: SIO70_33225. Alternatively: Octanoyl-[acp] + NADP+ <=> trans-Oct-2-enoyl-[acp] + NADPH + H+ (R04959, EC 1.3.1.10). Catalysed by enoyl-[acyl-carrier protein] reductase I: SIO70_31290.
Step 13: Octanoyl-[acp] + Malonyl-[acyl-carrier protein] <=> 3-Oxodecanoyl-[acp]. Octanoyl-[acp] + Malonyl-[acyl-carrier protein] <=> 3-Oxodecanoyl-[acp] + CO2 + Acyl-carrier protein (R04960, EC 2.3.1.179, 2.3.1.41). Catalysed by 3-oxoacyl-[acyl-carrier-protein] synthase I: SIO70_10680, SIO70_10710, SIO70_10735, SIO70_24735, SIO70_31085; 3-oxoacyl-[acyl-carrier-protein] synthase II: fabF, SIO70_06730, SIO70_06740.
Step 14: 3-Oxodecanoyl-[acp] <=> (3R)-3-Hydroxydecanoyl-[acyl-carrier protein]. (3R)-3-Hydroxydecanoyl-[acyl-carrier protein] + NADP+ <=> 3-Oxodecanoyl-[acp] + NADPH (R04534, EC 1.1.1.100). Catalysed by 3-oxoacyl-[acyl-carrier protein] reductase: fabG, SIO70_06735, SIO70_08595, SIO70_09950, SIO70_23955, SIO70_26100.
Step 15: (3R)-3-Hydroxydecanoyl-[acyl-carrier protein] <=> trans-Dec-2-enoyl-[acp]. (3R)-3-Hydroxydecanoyl-[acyl-carrier protein] <=> trans-Dec-2-enoyl-[acp] + H2O (R04535, EC 4.2.1.59). Catalysed by 3-hydroxyacyl-[acyl-carrier-protein] dehydratase: fabZ, SIO70_10760, SIO70_24740, SIO70_25775; UDP-3-O-[3-hydroxymyristoyl] N-acetylglucosamine deacetylase / 3-hydroxyacyl-[acyl-carrier-protein] dehydratase: SIO70_07645.
Step 16: trans-Dec-2-enoyl-[acp] <=> Decanoyl-[acp]. Decanoyl-[acp] + NAD+ <=> trans-Dec-2-enoyl-[acp] + NADH + H+ (R04961, EC 1.3.1.9). Catalysed by enoyl-[acyl-carrier protein] reductase I: SIO70_31290; enoyl-[acyl-carrier protein] reductase / trans-2-enoyl-CoA reductase (NAD+): fabV; enoyl-[acyl-carrier protein] reductase II: SIO70_33225. Alternatively: Decanoyl-[acp] + NADP+ <=> trans-Dec-2-enoyl-[acp] + NADPH + H+ (R04962, EC 1.3.1.10). Catalysed by enoyl-[acyl-carrier protein] reductase I: SIO70_31290.
Step 17: Decanoyl-[acp] + Malonyl-[acyl-carrier protein] <=> 3-Oxododecanoyl-[acp]. Decanoyl-[acp] + Malonyl-[acyl-carrier protein] <=> 3-Oxododecanoyl-[acp] + CO2 + Acyl-carrier protein (R04963, EC 2.3.1.179, 2.3.1.41). Catalysed by 3-oxoacyl-[acyl-carrier-protein] synthase I: SIO70_10680, SIO70_10710, SIO70_10735, SIO70_24735, SIO70_31085; 3-oxoacyl-[acyl-carrier-protein] synthase II: fabF, SIO70_06730, SIO70_06740.
Step 18: 3-Oxododecanoyl-[acp] <=> (3R)-3-Hydroxydodecanoyl-[acyl-carrier protein]. (3R)-3-Hydroxydodecanoyl-[acyl-carrier protein] + NADP+ <=> 3-Oxododecanoyl-[acp] + NADPH + H+ (R04964, EC 1.1.1.100). Catalysed by 3-oxoacyl-[acyl-carrier protein] reductase: fabG, SIO70_06735, SIO70_08595, SIO70_09950, SIO70_23955, SIO70_26100.
Step 19: (3R)-3-Hydroxydodecanoyl-[acyl-carrier protein] <=> trans-Dodec-2-enoyl-[acp]. (3R)-3-Hydroxydodecanoyl-[acyl-carrier protein] <=> trans-Dodec-2-enoyl-[acp] + H2O (R04965, EC 4.2.1.59). Catalysed by 3-hydroxyacyl-[acyl-carrier-protein] dehydratase: fabZ, SIO70_10760, SIO70_24740, SIO70_25775; UDP-3-O-[3-hydroxymyristoyl] N-acetylglucosamine deacetylase / 3-hydroxyacyl-[acyl-carrier-protein] dehydratase: SIO70_07645.
Step 20: trans-Dodec-2-enoyl-[acp] <=> Dodecanoyl-[acyl-carrier protein]. Dodecanoyl-[acyl-carrier protein] + NAD+ <=> trans-Dodec-2-enoyl-[acp] + NADH + H+ (R04724, EC 1.3.1.9). Catalysed by enoyl-[acyl-carrier protein] reductase I: SIO70_31290; enoyl-[acyl-carrier protein] reductase / trans-2-enoyl-CoA reductase (NAD+): fabV; enoyl-[acyl-carrier protein] reductase II: SIO70_33225. Alternatively: Dodecanoyl-[acyl-carrier protein] + NADP+ <=> trans-Dodec-2-enoyl-[acp] + NADPH + H+ (R04725, EC 1.3.1.10). Catalysed by enoyl-[acyl-carrier protein] reductase I: SIO70_31290.
Step 21: Dodecanoyl-[acyl-carrier protein] + Malonyl-[acyl-carrier protein] <=> 3-Oxotetradecanoyl-[acp]. Dodecanoyl-[acyl-carrier protein] + Malonyl-[acyl-carrier protein] <=> 3-Oxotetradecanoyl-[acp] + CO2 + Acyl-carrier protein (R04726, EC 2.3.1.179, 2.3.1.41). Catalysed by 3-oxoacyl-[acyl-carrier-protein] synthase I: SIO70_10680, SIO70_10710, SIO70_10735, SIO70_24735, SIO70_31085; 3-oxoacyl-[acyl-carrier-protein] synthase II: fabF, SIO70_06730, SIO70_06740.
Step 22: 3-Oxotetradecanoyl-[acp] <=> (3R)-3-Hydroxytetradecanoyl-[acyl-carrier protein]. (3R)-3-Hydroxytetradecanoyl-[acyl-carrier protein] + NADP+ <=> 3-Oxotetradecanoyl-[acp] + NADPH + H+ (R04566, EC 1.1.1.100). Catalysed by 3-oxoacyl-[acyl-carrier protein] reductase: fabG, SIO70_06735, SIO70_08595, SIO70_09950, SIO70_23955, SIO70_26100.
Step 23: (3R)-3-Hydroxytetradecanoyl-[acyl-carrier protein] <=> trans-Tetradec-2-enoyl-[acp]. (3R)-3-Hydroxytetradecanoyl-[acyl-carrier protein] <=> trans-Tetradec-2-enoyl-[acp] + H2O (R04568, EC 4.2.1.59). Catalysed by 3-hydroxyacyl-[acyl-carrier-protein] dehydratase: fabZ, SIO70_10760, SIO70_24740, SIO70_25775; UDP-3-O-[3-hydroxymyristoyl] N-acetylglucosamine deacetylase / 3-hydroxyacyl-[acyl-carrier-protein] dehydratase: SIO70_07645.
Step 24: trans-Tetradec-2-enoyl-[acp] <=> Tetradecanoyl-[acp]. Tetradecanoyl-[acp] + NAD+ <=> trans-Tetradec-2-enoyl-[acp] + NADH + H+ (R04966, EC 1.3.1.9). Catalysed by enoyl-[acyl-carrier protein] reductase I: SIO70_31290; enoyl-[acyl-carrier protein] reductase / trans-2-enoyl-CoA reductase (NAD+): fabV; enoyl-[acyl-carrier protein] reductase II: SIO70_33225. Alternatively: Tetradecanoyl-[acp] + NADP+ <=> trans-Tetradec-2-enoyl-[acp] + NADPH + H+ (R04967, EC 1.3.1.10). Catalysed by enoyl-[acyl-carrier protein] reductase I: SIO70_31290.
Step 25: Tetradecanoyl-[acp] + Malonyl-[acyl-carrier protein] <=> 3-Oxohexadecanoyl-[acp]. Tetradecanoyl-[acp] + Malonyl-[acyl-carrier protein] <=> 3-Oxohexadecanoyl-[acp] + CO2 + Acyl-carrier protein (R04968, EC 2.3.1.179, 2.3.1.41). Catalysed by 3-oxoacyl-[acyl-carrier-protein] synthase I: SIO70_10680, SIO70_10710, SIO70_10735, SIO70_24735, SIO70_31085; 3-oxoacyl-[acyl-carrier-protein] synthase II: fabF, SIO70_06730, SIO70_06740.
Step 26: 3-Oxohexadecanoyl-[acp] <=> (3R)-3-Hydroxypalmitoyl-[acyl-carrier protein]. (3R)-3-Hydroxypalmitoyl-[acyl-carrier protein] + NADP+ <=> 3-Oxohexadecanoyl-[acp] + NADPH + H+ (R04543, EC 1.1.1.100). Catalysed by 3-oxoacyl-[acyl-carrier protein] reductase: fabG, SIO70_06735, SIO70_08595, SIO70_09950, SIO70_23955, SIO70_26100.
Step 27: (3R)-3-Hydroxypalmitoyl-[acyl-carrier protein] <=> trans-Hexadec-2-enoyl-[acp]. (3R)-3-Hydroxypalmitoyl-[acyl-carrier protein] <=> trans-Hexadec-2-enoyl-[acp] + H2O (R04544, EC 4.2.1.59). Catalysed by 3-hydroxyacyl-[acyl-carrier-protein] dehydratase: fabZ, SIO70_10760, SIO70_24740, SIO70_25775; UDP-3-O-[3-hydroxymyristoyl] N-acetylglucosamine deacetylase / 3-hydroxyacyl-[acyl-carrier-protein] dehydratase: SIO70_07645.
Step 28: trans-Hexadec-2-enoyl-[acp] <=> Hexadecanoyl-[acp]. Hexadecanoyl-[acp] + NAD+ <=> trans-Hexadec-2-enoyl-[acp] + NADH + H+ (R04969, EC 1.3.1.9). Catalysed by enoyl-[acyl-carrier protein] reductase I: SIO70_31290; enoyl-[acyl-carrier protein] reductase / trans-2-enoyl-CoA reductase (NAD+): fabV; enoyl-[acyl-carrier protein] reductase II: SIO70_33225. Alternatively: Hexadecanoyl-[acp] + NADP+ <=> trans-Hexadec-2-enoyl-[acp] + NADPH + H+ (R04970, EC 1.3.1.10). Catalysed by enoyl-[acyl-carrier protein] reductase I: SIO70_31290.

[Citrate cycle (TCA cycle, Krebs cycle) (module M00009, complete in this genome)]
Step 1: Acetyl-CoA + Oxaloacetate <=> Citrate. Citrate + CoA <=> Acetyl-CoA + H2O + Oxaloacetate (R00351, EC 2.3.3.1). Catalysed by citrate synthase: SIO70_31425.
Step 2: Citrate <=> Isocitrate. Citrate <=> cis-Aconitate + H2O (R01325, EC 4.2.1.3). Catalysed by aconitate hydratase: SIO70_11470; aconitate hydratase 2 / 2-methylisocitrate dehydratase: SIO70_07780. Then: Isocitrate <=> cis-Aconitate + H2O (R01900, EC 4.2.1.3). Catalysed by aconitate hydratase: SIO70_11470; aconitate hydratase 2 / 2-methylisocitrate dehydratase: SIO70_07780. Alternatively: Citrate <=> Isocitrate (R01324, EC 4.2.1.3). Catalysed by aconitate hydratase: SIO70_11470; aconitate hydratase 2 / 2-methylisocitrate dehydratase: SIO70_07780.
Step 3: Isocitrate <=> 2-Oxoglutarate. Isocitrate + NADP+ <=> Oxalosuccinate + NADPH + H+ (R01899, EC 1.1.1.42). Catalysed by isocitrate dehydrogenase: icd (SIO70_29415), SIO70_29420. Then: Oxalosuccinate <=> 2-Oxoglutarate + CO2 (R00268, EC 1.1.1.42). Catalysed by isocitrate dehydrogenase: icd, SIO70_29420. Alternatively: Isocitrate + NADP+ <=> 2-Oxoglutarate + CO2 + NADPH + H+ (R00267, EC 1.1.1.42). Catalysed by isocitrate dehydrogenase: icd, SIO70_29420.
Step 4: 2-Oxoglutarate + Enzyme N6-(lipoyl)lysine => [Dihydrolipoyllysine-residue succinyltransferase] S-succinyldihydrolipoyllysine. 2-Oxoglutarate + Thiamin diphosphate <=> 3-Carboxy-1-hydroxypropyl-ThPP + CO2 (R00621, EC 1.2.4.2). Catalysed by 2-oxoglutarate dehydrogenase E1 component: SIO70_31065. Then: 3-Carboxy-1-hydroxypropyl-ThPP + Enzyme N6-(lipoyl)lysine <=> [Dihydrolipoyllysine-residue succinyltransferase] S-succinyldihydrolipoyllysine + Thiamin diphosphate (R03316, EC 1.2.4.2). Catalysed by 2-oxoglutarate dehydrogenase E1 component: SIO70_31065. Alternatively: 2-Oxoglutarate + Enzyme N6-(lipoyl)lysine <=> [Dihydrolipoyllysine-residue succinyltransferase] S-succinyldihydrolipoyllysine + CO2 (R01700, EC 1.2.4.2). Catalysed by 2-oxoglutarate dehydrogenase E1 component: SIO70_31065.
Step 5: [Dihydrolipoyllysine-residue succinyltransferase] S-succinyldihydrolipoyllysine => Succinyl-CoA + Enzyme N6-(dihydrolipoyl)lysine. Succinyl-CoA + Enzyme N6-(dihydrolipoyl)lysine <=> CoA + [Dihydrolipoyllysine-residue succinyltransferase] S-succinyldihydrolipoyllysine (R02570, EC 2.3.1.61). Catalysed by 2-oxoglutarate dehydrogenase E2 component (dihydrolipoamide succinyltransferase): SIO70_12595, odhB (SIO70_31060).
Step 6: Enzyme N6-(dihydrolipoyl)lysine <=> Enzyme N6-(lipoyl)lysine. Enzyme N6-(dihydrolipoyl)lysine + NAD+ <=> Enzyme N6-(lipoyl)lysine + NADH + H+ (R07618, EC 1.8.1.4). Catalysed by dihydrolipoyl dehydrogenase: lpdA (SIO70_27635).
- Alternative to steps 4-5: 2-Oxoglutarate <=> Succinyl-CoA. 2 Reduced ferredoxin + Succinyl-CoA + CO2 + 2 H+ <=> 2 Oxidized ferredoxin + 2-Oxoglutarate + CoA (R01197, EC 1.2.7.11, 1.2.7.3). Catalysed by 2-oxoglutarate/2-oxoacid ferredoxin oxidoreductase subunit alpha: SIO70_07110; 2-oxoglutarate/2-oxoacid ferredoxin oxidoreductase subunit beta: SIO70_06300.
Step 7: Succinyl-CoA <=> Succinate. ATP + Succinate + CoA <=> ADP + Orthophosphate + Succinyl-CoA (R00405, EC 6.2.1.5). Catalysed by succinyl-CoA synthetase alpha subunit: sucD (SIO70_07360); succinyl-CoA synthetase beta subunit: sucC (SIO70_29445).
Step 8: Succinate <=> Fumarate. Quinone + Succinate <=> Hydroquinone + Fumarate (R02164, EC 1.3.5.1). Catalysed by succinate dehydrogenase flavoprotein subunit: SIO70_20595, SIO70_29120; succinate dehydrogenase iron-sulfur subunit: SIO70_20590, SIO70_29115; succinate dehydrogenase cytochrome b subunit: SIO70_20600, SIO70_29125.
Step 9: Fumarate <=> (S)-Malate. (S)-Malate <=> Fumarate + H2O (R01082, EC 4.2.1.2). Catalysed by fumarate hydratase, class II: fumC (SIO70_02785).
Step 10: (S)-Malate <=> Oxaloacetate. (S)-Malate + NAD+ <=> Oxaloacetate + NADH + H+ (R00342, EC 1.1.1.37). Catalysed by malate dehydrogenase: mdh (SIO70_09450). Alternatively: (S)-Malate + Quinone <=> Oxaloacetate + Hydroquinone (R00361, EC 1.1.5.4). Catalysed by malate dehydrogenase (quinone): SIO70_12855.

[Tetrahydrofolate biosynthesis, GTP => THF (module M00126, complete in this genome)]
Step 1: GTP <=> Formamidopyrimidine nucleoside triphosphate. GTP + H2O <=> Formamidopyrimidine nucleoside triphosphate (R00428, EC 3.5.4.16). Catalysed by GTP cyclohydrolase IA: folE (SIO70_31645).
Step 2: Formamidopyrimidine nucleoside triphosphate <=> 2,5-Diaminopyrimidine nucleoside triphosphate. Formamidopyrimidine nucleoside triphosphate + H2O <=> 2,5-Diaminopyrimidine nucleoside triphosphate + Formate (R05046, EC 3.5.4.16). Catalysed by GTP cyclohydrolase IA: folE.
Step 3: 2,5-Diaminopyrimidine nucleoside triphosphate <=> 2,5-Diamino-6-(5'-triphosphoryl-3',4'-trihydroxy-2'-oxopentyl)-amino-4-oxopyrimidine (R05048, EC 3.5.4.16). Catalysed by GTP cyclohydrolase IA: folE.
Step 4: 2,5-Diamino-6-(5'-triphosphoryl-3',4'-trihydroxy-2'-oxopentyl)-amino-4-oxopyrimidine <=> 7,8-Dihydroneopterin 3'-triphosphate. 7,8-Dihydroneopterin 3'-triphosphate + H2O <=> 2,5-Diamino-6-(5'-triphosphoryl-3',4'-trihydroxy-2'-oxopentyl)-amino-4-oxopyrimidine (R04639, EC 3.5.4.16). Catalysed by GTP cyclohydrolase IA: folE.
Step 5: 7,8-Dihydroneopterin 3'-triphosphate <=> Dihydroneopterin phosphate. Reaction R04638. No gene is listed for this step.
Step 6: Dihydroneopterin phosphate <=> 7,8-Dihydroneopterin. Reaction R04621. No gene is listed for this step.
- Alternative to steps 5-6: 7,8-Dihydroneopterin 3'-triphosphate <=> 7,8-Dihydroneopterin. 7,8-Dihydroneopterin 3'-triphosphate + 3 H2O <=> 7,8-Dihydroneopterin + 3 Orthophosphate (R04620, EC 3.1.3.1). Catalysed by alkaline phosphatase: SIO70_00050, SIO70_18925, SIO70_30425.
Step 7: 7,8-Dihydroneopterin <=> 6-(Hydroxymethyl)-7,8-dihydropterin. 7,8-Dihydroneopterin <=> Glycolaldehyde + 6-(Hydroxymethyl)-7,8-dihydropterin (R03504, EC 4.1.2.25). Catalysed by 7,8-dihydroneopterin aldolase/epimerase/oxygenase: SIO70_27460.
Step 8: 6-(Hydroxymethyl)-7,8-dihydropterin <=> 6-Hydroxymethyl-7,8-dihydropterin diphosphate. ATP + 6-(Hydroxymethyl)-7,8-dihydropterin <=> AMP + 6-Hydroxymethyl-7,8-dihydropterin diphosphate (R03503, EC 2.7.6.3). Catalysed by 2-amino-4-hydroxy-6-hydroxymethyldihydropteridine diphosphokinase: folK (SIO70_15380).
Step 9: From the product of step 7: 6-(Hydroxymethyl)-7,8-dihydropterin <=> Dihydropteroate. 6-(Hydroxymethyl)-7,8-dihydropterin + 4-Aminobenzoate <=> Dihydropteroate + H2O (R03066, EC 2.5.1.15). Catalysed by dihydropteroate synthase: folP (SIO70_17045).
Step 10: From the product of step 8: 6-Hydroxymethyl-7,8-dihydropterin diphosphate <=> Dihydropteroate. 6-Hydroxymethyl-7,8-dihydropterin diphosphate + 4-Aminobenzoate <=> Diphosphate + Dihydropteroate (R03067, EC 2.5.1.15). Catalysed by dihydropteroate synthase: folP.
Step 11: Dihydropteroate <=> Dihydrofolate. ATP + Dihydropteroate + L-Glutamate <=> ADP + Orthophosphate + Dihydrofolate (R02237, EC 6.3.2.12, 6.3.2.17). Catalysed by dihydrofolate synthase / folylpolyglutamate synthase: SIO70_17345.
Step 12: Dihydrofolate <=> Tetrahydrofolate. Tetrahydrofolate + NAD+ <=> Dihydrofolate + NADH + H+ (R00936, EC 1.5.1.3). Catalysed by dihydrofolate reductase: SIO70_12295. Alternatively: Tetrahydrofolate + NADP+ <=> Dihydrofolate + NADPH + H+ (R00939, EC 1.5.1.3). Catalysed by dihydrofolate reductase: SIO70_12295.

[Pentose phosphate pathway (Pentose phosphate cycle) (module M00004, complete in this genome)]
Step 1: beta-D-Glucose 6-phosphate <=> D-Glucono-1,5-lactone 6-phosphate. beta-D-Glucose 6-phosphate + NADP+ <=> D-Glucono-1,5-lactone 6-phosphate + NADPH + H+ (R02736, EC 1.1.1.363, 1.1.1.49). Catalysed by glucose-6-phosphate 1-dehydrogenase: zwf (SIO70_08685). Alternatively: beta-D-Glucose 6-phosphate + NAD+ <=> D-Glucono-1,5-lactone 6-phosphate + NADH + H+ (R10907, EC 1.1.1.363). Catalysed by glucose-6-phosphate 1-dehydrogenase: zwf.
Step 2: D-Glucono-1,5-lactone 6-phosphate <=> 6-Phospho-D-gluconate. D-Glucono-1,5-lactone 6-phosphate + H2O <=> 6-Phospho-D-gluconate (R02035, EC 3.1.1.31). Catalysed by 6-phosphogluconolactonase: pgl (SIO70_08690); 6-phosphogluconolactonase: SIO70_05080.
Step 3: 6-Phospho-D-gluconate <=> D-Ribulose 5-phosphate. 6-Phospho-D-gluconate + NADP+ <=> D-Ribulose 5-phosphate + CO2 + NADPH + H+ (R01528, EC 1.1.1.44). Catalysed by 6-phosphogluconate dehydrogenase: gndA (SIO70_08680). Alternatively: 6-Phospho-D-gluconate + NAD+ <=> D-Ribulose 5-phosphate + CO2 + NADH + H+ (R10221, EC 1.1.1.343). Catalysed by 6-phosphogluconate dehydrogenase: gndA.
Step 4: D-Ribulose 5-phosphate <=> D-Xylulose 5-phosphate (R01529, EC 5.1.3.1). Catalysed by ribulose-phosphate 3-epimerase: rpe (SIO70_17200).
Step 5: From the product of step 3: D-Ribulose 5-phosphate <=> D-Ribose 5-phosphate. D-Ribose 5-phosphate <=> D-Ribulose 5-phosphate (R01056, EC 5.3.1.6). Catalysed by ribose 5-phosphate isomerase A: rpiA (SIO70_05140); ribose 5-phosphate isomerase B: rpiB (SIO70_06240).
Step 6: D-Ribose 5-phosphate + D-Xylulose 5-phosphate <=> Sedoheptulose 7-phosphate + D-Glyceraldehyde 3-phosphate. Sedoheptulose 7-phosphate + D-Glyceraldehyde 3-phosphate <=> D-Ribose 5-phosphate + D-Xylulose 5-phosphate (R01641, EC 2.2.1.1). Catalysed by transketolase: SIO70_02550, SIO70_03440, tkt (SIO70_27895).
Step 7: Sedoheptulose 7-phosphate + D-Glyceraldehyde 3-phosphate <=> D-Erythrose 4-phosphate + D-Fructose 6-phosphate (R08575, EC 2.2.1.2). Catalysed by transaldolase: fsa (SIO70_09565).
Step 8: D-Erythrose 4-phosphate + D-Xylulose 5-phosphate <=> D-Fructose 6-phosphate + D-Glyceraldehyde 3-phosphate. D-Fructose 6-phosphate + D-Glyceraldehyde 3-phosphate <=> D-Erythrose 4-phosphate + D-Xylulose 5-phosphate (R01067, EC 2.2.1.1). Catalysed by transketolase: SIO70_02550, SIO70_03440, tkt.
Step 9: D-Fructose 6-phosphate <=> alpha-D-Glucose 6-phosphate. alpha-D-Glucose 6-phosphate <=> D-Fructose 6-phosphate (R13199, EC 5.3.1.9). Catalysed by glucose-6-phosphate isomerase: pgi (SIO70_16920).
Step 10: alpha-D-Glucose 6-phosphate <=> beta-D-Glucose 6-phosphate (R02739, EC 5.3.1.9). Catalysed by glucose-6-phosphate isomerase: pgi.

[Valine/isoleucine biosynthesis, pyruvate => valine / 2-oxobutanoate => isoleucine (module M00019, complete in this genome)]
Step 1: Pyruvate <=> (S)-2-Acetolactate. (S)-2-Acetolactate + CO2 <=> 2 Pyruvate (R00226, EC 2.2.1.6). Catalysed by acetolactate synthase I/II/III large subunit: ilvB (SIO70_10990); acetolactate synthase I/III small subunit: ilvN (SIO70_10995).
Step 2: (S)-2-Acetolactate <=> 3-Hydroxy-3-methyl-2-oxobutanoic acid (R05071, EC 1.1.1.86). Catalysed by ketol-acid reductoisomerase: ilvC (SIO70_19235).
Step 3: 3-Hydroxy-3-methyl-2-oxobutanoic acid => (R)-2,3-Dihydroxy-3-methylbutanoate. (R)-2,3-Dihydroxy-3-methylbutanoate + NADP+ <=> 3-Hydroxy-3-methyl-2-oxobutanoic acid + NADPH + H+ (R04440, EC 1.1.1.86). Catalysed by ketol-acid reductoisomerase: ilvC.
- Alternative to steps 2-3: (S)-2-Acetolactate => (R)-2,3-Dihydroxy-3-methylbutanoate. (R)-2,3-Dihydroxy-3-methylbutanoate + NADP+ <=> (S)-2-Acetolactate + NADPH + H+ (R04439, EC 1.1.1.86). Catalysed by ketol-acid reductoisomerase: ilvC.
Step 4: (R)-2,3-Dihydroxy-3-methylbutanoate <=> 3-Methyl-2-oxobutanoic acid. (R)-2,3-Dihydroxy-3-methylbutanoate <=> 3-Methyl-2-oxobutanoic acid + H2O (R04441, EC 4.2.1.9). Catalysed by dihydroxy-acid dehydratase: ilvD (SIO70_10985).
Step 5: 3-Methyl-2-oxobutanoic acid <=> L-Valine. L-Valine + 2-Oxoglutarate <=> 3-Methyl-2-oxobutanoic acid + L-Glutamate (R01214, EC 2.6.1.42). Catalysed by branched-chain amino acid aminotransferase: SIO70_09205, SIO70_10980, SIO70_31670.
Step 6: New starting compound: 2-Oxobutanoate <=> (S)-2-Aceto-2-hydroxybutanoate. Pyruvate + 2-Oxobutanoate <=> (S)-2-Aceto-2-hydroxybutanoate + CO2 (R08648, EC 2.2.1.6). Catalysed by acetolactate synthase I/II/III large subunit: ilvB; acetolactate synthase I/III small subunit: ilvN.
Step 7: (S)-2-Aceto-2-hydroxybutanoate <=> (R)-3-Hydroxy-3-methyl-2-oxopentanoate (R05069, EC 1.1.1.86). Catalysed by ketol-acid reductoisomerase: ilvC.
Step 8: (R)-3-Hydroxy-3-methyl-2-oxopentanoate => (R)-2,3-Dihydroxy-3-methylpentanoate. (R)-2,3-Dihydroxy-3-methylpentanoate + NADP+ <=> (R)-3-Hydroxy-3-methyl-2-oxopentanoate + NADPH + H+ (R05068, EC 1.1.1.86). Catalysed by ketol-acid reductoisomerase: ilvC.
Step 9: (R)-2,3-Dihydroxy-3-methylpentanoate <=> (S)-3-Methyl-2-oxopentanoic acid. (R)-2,3-Dihydroxy-3-methylpentanoate <=> (S)-3-Methyl-2-oxopentanoic acid + H2O (R05070, EC 4.2.1.9). Catalysed by dihydroxy-acid dehydratase: ilvD.
Step 10: (S)-3-Methyl-2-oxopentanoic acid <=> L-Isoleucine. L-Isoleucine + 2-Oxoglutarate <=> (S)-3-Methyl-2-oxopentanoic acid + L-Glutamate (R02199, EC 2.6.1.42). Catalysed by branched-chain amino acid aminotransferase: SIO70_09205, SIO70_10980, SIO70_31670.

[De novo purine biosynthesis, PRPP + glutamine => IMP (module M00048, complete in this genome)]
Step 1: 5-Phospho-alpha-D-ribose 1-diphosphate + L-Glutamine <=> 5-Phosphoribosylamine. 5-Phosphoribosylamine + Diphosphate + L-Glutamate <=> L-Glutamine + 5-Phospho-alpha-D-ribose 1-diphosphate + H2O (R01072, EC 2.4.2.14). Catalysed by amidophosphoribosyltransferase: SIO70_04645.
Step 2: 5-Phosphoribosylamine <=> 5'-Phosphoribosylglycinamide. ATP + 5-Phosphoribosylamine + Glycine <=> ADP + Orthophosphate + 5'-Phosphoribosylglycinamide (R04144, EC 6.3.4.13). Catalysed by phosphoribosylamine---glycine ligase: purD (SIO70_02600).
Step 3: 5'-Phosphoribosylglycinamide <=> 5'-Phosphoribosyl-N-formylglycinamide. 10-Formyltetrahydrofolate + 5'-Phosphoribosylglycinamide <=> Tetrahydrofolate + 5'-Phosphoribosyl-N-formylglycinamide (R04325, EC 2.1.2.2). Catalysed by phosphoribosylglycinamide formyltransferase 1: SIO70_04070.
Step 4: 5'-Phosphoribosyl-N-formylglycinamide <=> 2-(Formamido)-N1-(5'-phosphoribosyl)acetamidine. ATP + 5'-Phosphoribosyl-N-formylglycinamide + L-Glutamine + H2O <=> ADP + Orthophosphate + 2-(Formamido)-N1-(5'-phosphoribosyl)acetamidine + L-Glutamate (R04463, EC 6.3.5.3). Catalysed by phosphoribosylformylglycinamidine synthase: purL (SIO70_14380); phosphoribosylformylglycinamidine synthase subunit PurS: purS (SIO70_31490); phosphoribosylformylglycinamidine synthase subunit PurQ / glutaminase: purQ (SIO70_31990); phosphoribosylformylglycinamidine synthase subunit PurL: purL (SIO70_09480).
Step 5: 2-(Formamido)-N1-(5'-phosphoribosyl)acetamidine <=> Aminoimidazole ribotide. ATP + 2-(Formamido)-N1-(5'-phosphoribosyl)acetamidine <=> ADP + Orthophosphate + Aminoimidazole ribotide (R04208, EC 6.3.3.1). Catalysed by phosphoribosylformylglycinamidine cyclo-ligase: SIO70_29035.
Step 6: Aminoimidazole ribotide <=> 5-Carboxyamino-1-(5-phospho-D-ribosyl)imidazole. ATP + Aminoimidazole ribotide + HCO3- <=> ADP + Orthophosphate + 5-Carboxyamino-1-(5-phospho-D-ribosyl)imidazole (R07404, EC 6.3.4.18). Catalysed by 5-(carboxyamino)imidazole ribonucleotide synthase: SIO70_23310.
Step 7: 5-Carboxyamino-1-(5-phospho-D-ribosyl)imidazole <=> 1-(5-Phospho-D-ribosyl)-5-amino-4-imidazolecarboxylate (R07405, EC 5.4.99.18). Catalysed by 5-(carboxyamino)imidazole ribonucleotide mutase: purE (SIO70_23305).
Step 8: 1-(5-Phospho-D-ribosyl)-5-amino-4-imidazolecarboxylate <=> 1-(5'-Phosphoribosyl)-5-amino-4-(N-succinocarboxamide)-imidazole. ATP + 1-(5-Phospho-D-ribosyl)-5-amino-4-imidazolecarboxylate + L-Aspartate <=> ADP + Orthophosphate + 1-(5'-Phosphoribosyl)-5-amino-4-(N-succinocarboxamide)-imidazole (R04591, EC 6.3.2.6). Catalysed by phosphoribosylaminoimidazole-succinocarboxamide synthase: SIO70_16905.
Step 9: 1-(5'-Phosphoribosyl)-5-amino-4-(N-succinocarboxamide)-imidazole <=> 1-(5'-Phosphoribosyl)-5-amino-4-imidazolecarboxamide. 1-(5'-Phosphoribosyl)-5-amino-4-(N-succinocarboxamide)-imidazole <=> Fumarate + 1-(5'-Phosphoribosyl)-5-amino-4-imidazolecarboxamide (R04559, EC 4.3.2.2). Catalysed by adenylosuccinate lyase: purB (SIO70_20900).
Step 10: 1-(5'-Phosphoribosyl)-5-amino-4-imidazolecarboxamide <=> 1-(5'-Phosphoribosyl)-5-formamido-4-imidazolecarboxamide. 10-Formyltetrahydrofolate + 1-(5'-Phosphoribosyl)-5-amino-4-imidazolecarboxamide <=> Tetrahydrofolate + 1-(5'-Phosphoribosyl)-5-formamido-4-imidazolecarboxamide (R04560, EC 2.1.2.3). Catalysed by phosphoribosylaminoimidazolecarboxamide formyltransferase / IMP cyclohydrolase: purH (SIO70_05890).
Step 11: 1-(5'-Phosphoribosyl)-5-formamido-4-imidazolecarboxamide <=> IMP. IMP + H2O <=> 1-(5'-Phosphoribosyl)-5-formamido-4-imidazolecarboxamide (R01127, EC 3.5.4.10). Catalysed by phosphoribosylaminoimidazolecarboxamide formyltransferase / IMP cyclohydrolase: purH.

[Glycolysis (Embden-Meyerhof pathway), glucose => pyruvate (module M00001, complete in this genome)]
Step 1: alpha-D-Glucose <=> alpha-D-Glucose 6-phosphate. ATP + alpha-D-Glucose <=> ADP + alpha-D-Glucose 6-phosphate (R01786, EC 2.7.1.2). Catalysed by glucokinase: glk (SIO70_14060); glucokinase: SIO70_29250. Alternatively: Polyphosphate + alpha-D-Glucose <=> Polyphosphate + alpha-D-Glucose 6-phosphate (R02189, EC 2.7.1.63). Catalysed by polyphosphate glucokinase: SIO70_22280.
Step 2: alpha-D-Glucose 6-phosphate <=> D-Fructose 6-phosphate. Reaction R13199 (pgi), as in step 9 of module M00004.
Step 3: D-Fructose 6-phosphate <=> D-Fructose 1,6-bisphosphate. ATP + D-Fructose 6-phosphate <=> ADP + D-Fructose 1,6-bisphosphate (R00756, EC 2.7.1.11). Catalysed by 6-phosphofructokinase 1: pfkA (SIO70_12550); 6-phosphofructokinase 2: SIO70_19090.
Step 4: D-Fructose 1,6-bisphosphate <=> Glycerone phosphate + D-Glyceraldehyde 3-phosphate (R01068, EC 4.1.2.13). Catalysed by fructose-bisphosphate aldolase, class II: fbaA (SIO70_21820); fructose-bisphosphate aldolase, class I: SIO70_20345.
Step 5: Glycerone phosphate <=> D-Glyceraldehyde 3-phosphate. D-Glyceraldehyde 3-phosphate <=> Glycerone phosphate (R01015, EC 5.3.1.1). Catalysed by triosephosphate isomerase (TIM): tpiA (SIO70_27335).
Step 6: D-Glyceraldehyde 3-phosphate <=> 3-Phospho-D-glyceroyl phosphate. D-Glyceraldehyde 3-phosphate + Orthophosphate + NAD+ <=> 3-Phospho-D-glyceroyl phosphate + NADH + H+ (R01061, EC 1.2.1.12). Catalysed by glyceraldehyde 3-phosphate dehydrogenase (phosphorylating): gap (SIO70_08225), gap (SIO70_16830).
Step 7: 3-Phospho-D-glyceroyl phosphate <=> 3-Phospho-D-glycerate. ATP + 3-Phospho-D-glycerate <=> ADP + 3-Phospho-D-glyceroyl phosphate (R01512, EC 2.7.2.3). Catalysed by phosphoglycerate kinase: SIO70_08230.
Step 8: 3-Phospho-D-glycerate <=> 2-Phospho-D-glycerate. 2-Phospho-D-glycerate <=> 3-Phospho-D-glycerate (R01518, EC 5.4.2.11, 5.4.2.12). Catalysed by 2,3-bisphosphoglycerate-dependent phosphoglycerate mutase: gpmA (SIO70_23805); 2,3-bisphosphoglycerate-independent phosphoglycerate mutase: gpmI (SIO70_03805).
